Riboflavin metabolism in Mogibacterium pumilum
Subsystem of 86332.0 (lanl/friendlyNets), a genome-scale metabolic model of Mogibacterium pumilum. It holds 10 reactions and 5 genes.
The model file names no subsystems; reactions are grouped by the subsystem or pathway that their identifiers have in BiGG, VMH, KEGG or MetaCyc, so a group may be only a fragment of its pathway.

1. D-ribulose 5-phosphate formate-lyase (L-3,4-dihydroxybutan-2-one 4-phosphate-forming) (rxn05040_c0), EC 4.1.99.12
   D-Ribulose5-phosphate => Formate + 3-4-dihydroxy-2-butanone4-phosphate + H+  (cytosol)
   Genes: WP_094233295.1

2. 5-amino-6-(D-ribitylamino)uracil butanedionetransferase (rxn03080_c0), EC 2.5.1.78
   4--1-D-Ribitylamino-5-aminouracil + 3-4-dihydroxy-2-butanone4-phosphate => 6-7-Dimethyl-8--1-D-ribityllumazine + 2 H2O + Phosphate + H+  (cytosol)
   Genes: WP_094233294.1

3. 6,7-Dimethyl-8-(1-D-ribityl)lumazine:6,7-dimethyl-8-(1-D-ribityl)lumazine 2,3-butanediyltransferase (rxn00048_c0), EC 2.5.1.9
   H+ + 2 6-7-Dimethyl-8--1-D-ribityllumazine => Riboflavin + 4--1-D-Ribitylamino-5-aminouracil  (cytosol)
   Genes: WP_094233296.1

4. ATP:riboflavin 5'-phosphotransferase (rxn00392_c0), EC 2.7.1.26
   Riboflavin + ATP => FMN + ADP + H+  (cytosol)
   Genes: WP_094234345.1

5. ATP:FMN adenylyltransferase (rxn00122_c0), EC 2.7.7.2
   ATP + FMN => PPi + FAD  (cytosol)
   Genes: WP_094234345.1

6. GTP 7,8-8,9-dihydrolase (diphosphate-forming) (rxn00300_c0), EC 3.5.4.25
   GTP + 3 H2O => 2,5-Diamino-6-(5'-phosphoribosylamino)-4-pyrimidineone + PPi + Formate + 3 H+  (cytosol)
   Genes: WP_094233295.1

7. 2,5-Diamino-6-hydroxy-4-(5-phosphoribosylamino)-pyrimidine 2-aminohydrolase (rxn02475_c0), EC 3.5.4.26
   H2O + H+ + 2,5-Diamino-6-(5'-phosphoribosylamino)-4-pyrimidineone => 5-Amino-6--5-phosphoribosylaminouracil + NH3  (cytosol)
   Genes: WP_094234707.1

8. 5-amino-6-(5-phosphoribitylamino)uracil:NADP+ 1'-oxidoreductase (rxn02474_c0), EC 1.1.1.193
   5-Amino-6--5-phosphoribitylaminouracil + NADP <=> NADPH + H+ + 5-Amino-6--5-phosphoribosylaminouracil  (cytosol)
   Genes: WP_094234707.1

9. 2,5-diamino-6-ribitylamino-4(3H)-pyrimidinone 5'-phosphate deaminase (rxn10506_c0), EC 3.5.4.-
   2,5-diamino-6-ribitylamino-4(3H)-pyrimidinone 5'-phosphate + H2O + H+ => NH3 + 5-Amino-6--5-phosphoribitylaminouracil  (cytosol)
   Genes: WP_094234707.1

10. pyrimidine phosphatase (rxn05039_c0), EC 3.1.3.-, 3.1.3.104
   H2O + 5-Amino-6--5-phosphoribitylaminouracil => Phosphate + 4--1-D-Ribitylamino-5-aminouracil  (cytosol)

Genes: WP_094233295.1, WP_094234345.1, WP_094233294.1, WP_094233296.1, WP_094234707.1